One subsystem of Gut microbiome atlas model msp_0831, a genome-scale metabolic model of Faecalicoccus pleomorphus (metagenomic species pangenome msp_0831): 3 reactions.
The model file names no subsystems; reactions are grouped by the subsystem or pathway that their identifiers have in BiGG, VMH, KEGG or MetaCyc, so a group may be only a fragment of its pathway.

reaction | equation | compartment | EC | gene rule | PMID
3-fluorocyclohexadiene-cis,cis-1,2-diol-1- | NAD + 3-Fluorocyclohexadiene-cis,cis-1,2-diol-1-carboxylate ⇌ NADH + CO2 + 3-Fluorocatechol | cytosol | 1.3.1.25 | - | -
5-Fluorocyclohexadiene-cis,cis-1,2-diol-1- | NAD + 5-Fluorocyclohexadiene-cis,cis-1,2-diol-1-carboxylate ⇌ NADH + CO2 + 4-Fluorocatechol | cytosol | 1.3.1.25 | - | -
4-fluorocyclohexadiene-cis,cis-1,2-diol-1- | NAD + 4-Fluorocyclohexadiene-cis,cis-1,2-diol-1-carboxylate ⇌ NADH + CO2 + 4-Fluorocatechol | cytosol | 1.3.1.25 | - | -

Subsystem: Fluorobenzoate degradation